One subsystem of SRR9274872.asm1 (Gibbons-Lab/2021_microbiome_course_data), a genome-scale metabolic model of an organism or community that the file does not name: 5 reactions and 3 genes.
The model file names no subsystems; reactions are grouped by the subsystem or pathway that their identifiers have in BiGG, VMH, KEGG or MetaCyc, so a group may be only a fragment of its pathway.

- ATP + Deamino-NAD+ + L-Glutamine + H2O => AMP + L-Glutamate + H+ + NAD+ + Diphosphate in the cytosol. Nicotinate-mononucleotide adenylyltransferase (EC 6.3.5.1), encoded by k141_47_19.
- H2O + NMN => Phosphate + N Ribosylnicotinamide in the cytosol. Nicotinamide ribonucleotide phosphohydrolase (EC 3.1.3.-, 3.1.3.5), encoded by k141_58_155.
- Phosphate + N Ribosylnicotinamide <=> H+ + Nicotinamide + Alpha-D-Ribose 1-phosphate in the cytosol. Purine nucleoside phosphorylase (EC 2.4.2.1), encoded by k141_152_75.
- H+ + Nicotinate + Alpha-D-Ribose 1-phosphate => Nicotinate D-ribonucleoside + Phosphate in the cytosol. Nucleotide phosphatase (EC 2.4.2.1), encoded by k141_152_75.
- H2O + Nicotinate D-ribonucleotide => Nicotinate D-ribonucleoside + Phosphate in the cytosol. 5'-nucleotidase (EC 3.1.3.-, 3.1.3.5), encoded by k141_58_155.

Subsystem: NAD Metabolism